One subsystem of AGORA2 Streptococcus agalactiae NEM316, a genome-scale metabolic model of Streptococcus agalactiae NEM316, version 2.01: 467 reactions and 130 genes (part 1 of 3).

- 1-hydroxy S-ibuprofen-glucuronide [extracellular space] + H+ [extracellular space] -> 1-hydroxy S-ibuprofen-glucuronide [cytosol] + H+ [cytosol]. Glucuronate transport in via proton symport (in),1-hydroxy S-ibuprofen-glucuronide, no gene assigned.
- 1-hydroxy S-ibuprofen [cytosol] -> 1-hydroxy S-ibuprofen [extracellular space]. beta-glucuronidase reaction product export,1-hydroxy S-ibuprofen, no gene assigned.
- 1-OH-midazolam-glucuronide [extracellular space] + H+ [extracellular space] -> 1-OH-midazolam-glucuronide [cytosol] + H+ [cytosol]. Glucuronate transport in via proton symport 1-OH-midazolam-glucuronide, no gene assigned.
- 1-OH-midazolam [cytosol] -> 1-OH-midazolam [extracellular space]. beta-glucuronidase reaction product export 1-OH-midazolam, no gene assigned.
- 2-hydroxy-atorvastatin-acyl-glucuronide [extracellular space] + H+ [extracellular space] -> 2-hydroxy-atorvastatin-acyl-glucuronide [cytosol] + H+ [cytosol]. Glucuronate transport in via proton symport 2-hydroxy-atorvastatin-acyl-glucuronide, no gene assigned.
- 2-hydroxy-atorvastatin-acid / ortho-hydroxy-atorvastatin acid [cytosol] -> 2-hydroxy-atorvastatin-acid / ortho-hydroxy-atorvastatin acid [extracellular space]. beta-glucuronidase reaction product export 2-hydroxy-atorvastatin-acid / ortho-hydroxy-atorvastatin acid, no gene assigned.
- 2-hydroxy-atorvastatin-lactone-glucuronide [extracellular space] + H+ [extracellular space] -> 2-hydroxy-atorvastatin-lactone-glucuronide [cytosol] + H+ [cytosol]. Glucuronate transport in via proton symport 2-hydroxy-atorvastatin-lactone-glucuronide, no gene assigned.
- 2-hydroxy-atorvastatin-lactone / ortho-hydroxy-atorvastatin lactone [cytosol] -> 2-hydroxy-atorvastatin-lactone / ortho-hydroxy-atorvastatin lactone [extracellular space]. beta-glucuronidase reaction product export 2-hydroxy-atorvastatin-lactone / ortho-hydroxy-atorvastatin lactone, no gene assigned.
- 2-hydroxy S-ibuprofen-glucuronide [extracellular space] + H+ [extracellular space] -> 2-hydroxy S-ibuprofen-glucuronide [cytosol] + H+ [cytosol]. Glucuronate transport in via proton symport (in),2-hydroxy S-ibuprofen-glucuronide, no gene assigned.
- 2-hydroxy-S-ibuprofen [cytosol] -> 2-hydroxy-S-ibuprofen [extracellular space]. beta-glucuronidase reaction product export,2-hydroxy-S-ibuprofen, no gene assigned.
- 2-Hydroxy Carbamazepine Glucuronide [extracellular space] + H+ [extracellular space] -> 2-Hydroxy Carbamazepine Glucuronide [cytosol] + H+ [cytosol]. Glucuronate transport in via proton symport 2-Hydroxy Carbamazepine Glucuronide, no gene assigned.
- 2-Hydroxycarbamazepine [cytosol] -> 2-Hydroxycarbamazepine [extracellular space]. beta-glucuronidase reaction product export 2-Hydroxycarbamazepine, no gene assigned.
- 2-Hydroxymetronidazole Glucuronide [extracellular space] + H+ [extracellular space] -> 2-Hydroxymetronidazole Glucuronide [cytosol] + H+ [cytosol]. Glucuronate transport in via proton symport 2-Hydroxymetronidazole Glucuronide, no gene assigned.
- 2-Hydroxymetronidazole [cytosol] -> 2-Hydroxymetronidazole [extracellular space]. beta-glucuronidase reaction product export 2-Hydroxymetronidazole, no gene assigned.
- 3-hydroxy S-ibuprofen-glucuronide [extracellular space] + H+ [extracellular space] -> 3-hydroxy S-ibuprofen-glucuronide [cytosol] + H+ [cytosol]. Glucuronate transport in via proton symport (in),3-hydroxy S-ibuprofen-glucuronide, no gene assigned.
- 3-hydroxy S-ibuprofen [cytosol] -> 3-hydroxy S-ibuprofen [extracellular space]. beta-glucuronidase reaction product export,3-hydroxy S-ibuprofen, no gene assigned.
- 3-methoxy-acetaminophen [cytosol] -> 3-methoxy-acetaminophen [extracellular space]. beta-glucuronidase reaction product export 3-methoxy-acetaminophen, no gene assigned.
- 3-Hydroxy Carbamazepine Glucuronide [extracellular space] + H+ [extracellular space] -> 3-Hydroxy Carbamazepine Glucuronide [cytosol] + H+ [cytosol]. Glucuronate transport in via proton symport 3-Hydroxy Carbamazepine Glucuronide, no gene assigned.
- 3-Hydroxycarbamazepine [cytosol] -> 3-Hydroxycarbamazepine [extracellular space]. beta-glucuronidase reaction product export 3-Hydroxycarbamazepine, no gene assigned.
- 3-Hydroxydesloratadine Glucuronide [extracellular space] + H+ [extracellular space] -> 3-Hydroxydesloratadine Glucuronide [cytosol] + H+ [cytosol]. Glucuronate transport in via proton symport 3-Hydroxydesloratadine Glucuronide, no gene assigned.
- 3-Hydroxydesloratadine [cytosol] -> 3-Hydroxydesloratadine [extracellular space]. beta-glucuronidase reaction product export 3-Hydroxydesloratadine, no gene assigned.
- 3-Hydroxy N-Desethylamiodarone Glucuronide (3-Hydroxy_MDEA_Glc) (M15) [extracellular space] + H+ [extracellular space] -> 3-Hydroxy N-Desethylamiodarone Glucuronide (3-Hydroxy_MDEA_Glc) (M15) [cytosol] + H+ [cytosol]. Glucuronate transport in via proton symport 3-Hydroxy N-Desethylamiodarone Glucuronide (3-Hydroxy_MDEA_Glc) (M15), no gene assigned.
- 3-Hydroxy N-Desethylamiodarone (3-Hydroxy_MDEA) (M8) [cytosol] -> 3-Hydroxy N-Desethylamiodarone (3-Hydroxy_MDEA) (M8) [extracellular space]. beta-glucuronidase reaction product export 3-Hydroxy N-Desethylamiodarone (3-Hydroxy_MDEA) (M8), no gene assigned.
- 3-Hydroxymorphinan O-Glucuronide [extracellular space] + H+ [extracellular space] -> 3-Hydroxymorphinan O-Glucuronide [cytosol] + H+ [cytosol]. Glucuronate transport in via proton symport 3-Hydroxymorphinan O-Glucuronide, no gene assigned.
- 3-Hydroxymorphinan [cytosol] -> 3-Hydroxymorphinan [extracellular space]. beta-glucuronidase reaction product export 3-Hydroxymorphinan, no gene assigned.
- 4-Dehydroxytempol 1-O-Glucuronide [extracellular space] + H+ [extracellular space] -> 4-Dehydroxytempol 1-O-Glucuronide [cytosol] + H+ [cytosol]. Glucuronate transport in via proton symport 4-Dehydroxytempol 1-O-Glucuronide, no gene assigned.
- 4-Dehydroxytempol [cytosol] -> 4-Dehydroxytempol [extracellular space]. beta-glucuronidase reaction product export 4-Dehydroxytempol, no gene assigned.
- 4-OH-midazolam-glucuronide [extracellular space] + H+ [extracellular space] -> 4-OH-midazolam-glucuronide [cytosol] + H+ [cytosol]. Glucuronate transport in via proton symport 4-OH-midazolam-glucuronide, no gene assigned.
- 4-OH-midazolam [cytosol] -> 4-OH-midazolam [extracellular space]. beta-glucuronidase reaction product export 4-OH-midazolam, no gene assigned.
- 4-Hydroxydiclofenac Glucuronide [extracellular space] + H+ [extracellular space] -> 4-Hydroxydiclofenac Glucuronide [cytosol] + H+ [cytosol]. Glucuronate transport in via proton symport 4-Hydroxydiclofenac Glucuronide, no gene assigned.
- 4-Hydroxydiclofenac [cytosol] -> 4-Hydroxydiclofenac [extracellular space]. beta-glucuronidase reaction product export 4-Hydroxydiclofenac, no gene assigned.
- 4-Hydroxybenzyl Ketoprofen Glucuronide [extracellular space] + H+ [extracellular space] -> 4-Hydroxybenzyl Ketoprofen Glucuronide [cytosol] + H+ [cytosol]. Glucuronate transport in via proton symport 4-Hydroxybenzyl Ketoprofen Glucuronide, no gene assigned.
- 4-Hydroxybenzyl Ketoprofen [cytosol] -> 4-Hydroxybenzyl Ketoprofen [extracellular space]. beta-glucuronidase reaction product export 4-Hydroxybenzyl Ketoprofen, no gene assigned.
- 4-Hydroxy Levamisole Glucuronide [extracellular space] + H+ [extracellular space] -> 4-Hydroxy Levamisole Glucuronide [cytosol] + H+ [cytosol]. Glucuronate transport in via proton symport 4-Hydroxy Levamisole Glucuronide, no gene assigned.
- 4-Hydroxy Levamisole (M1) [cytosol] -> 4-Hydroxy Levamisole (M1) [extracellular space]. beta-glucuronidase reaction product export 4-Hydroxy Levamisole (M1), no gene assigned.
- 4-Hydroxymethamphetamine Glucuronide [extracellular space] + H+ [extracellular space] -> 4-Hydroxymethamphetamine Glucuronide [cytosol] + H+ [cytosol]. Glucuronate transport in via proton symport 4-Hydroxymethamphetamine Glucuronide, no gene assigned.
- 4-Hydroxymethamphetamine [cytosol] -> 4-Hydroxymethamphetamine [extracellular space]. beta-glucuronidase reaction product export 4-Hydroxymethamphetamine, no gene assigned.
- 4-Hydroxypropranolol Glucuronide [extracellular space] + H+ [extracellular space] -> 4-Hydroxypropranolol Glucuronide [cytosol] + H+ [cytosol]. Glucuronate transport in via proton symport 4-Hydroxypropranolol Glucuronide, no gene assigned.
- 4-Hydroxypropanolol [cytosol] -> 4-Hydroxypropanolol [extracellular space]. beta-glucuronidase reaction product export 4-Hydroxypropanolol, no gene assigned.
- 4-Hydroxy Triazolam Glucuronide [extracellular space] + H+ [extracellular space] -> 4-Hydroxy Triazolam Glucuronide [cytosol] + H+ [cytosol]. Glucuronate transport in via proton symport 4-Hydroxy Triazolam Glucuronide, no gene assigned.
- 4-Hydroxytriazolam [cytosol] -> 4-Hydroxytriazolam [extracellular space]. beta-glucuronidase reaction product export 4-Hydroxytriazolam, no gene assigned.
- 4-Hydroxyvoriconazole Glucuronide [extracellular space] + H+ [extracellular space] -> 4-Hydroxyvoriconazole Glucuronide [cytosol] + H+ [cytosol]. Glucuronate transport in via proton symport 4-Hydroxyvoriconazole Glucuronide, no gene assigned.
- 4-Hydroxyvoriconazole [cytosol] -> 4-Hydroxyvoriconazole [extracellular space]. beta-glucuronidase reaction product export 4-Hydroxyvoriconazole, no gene assigned.
- 5-hydroxy-fluvastatin-glucuronide [extracellular space] + H+ [extracellular space] -> 5-hydroxy-fluvastatin-glucuronide [cytosol] + H+ [cytosol]. Glucuronate transport in via proton symport 5-hydroxy-fluvastatin-glucuronide, no gene assigned.
- 5-hydroxy-fluvastatin [cytosol] -> 5-hydroxy-fluvastatin [extracellular space]. beta-glucuronidase reaction product export 5-hydroxy-fluvastatin, no gene assigned.
- 5-Hydroxy-Sulfapyridine-O-Glucuronide [extracellular space] + H+ [extracellular space] -> 5-Hydroxy-Sulfapyridine-O-Glucuronide [cytosol] + H+ [cytosol]. Glucuronate transport in via proton symport 5-Hydroxy-Sulfapyridine-O-Glucuronide, no gene assigned.
- 5-Hydroxy-Sulfapyridine [cytosol] -> 5-Hydroxy-Sulfapyridine [extracellular space]. beta-glucuronidase reaction product export 5-Hydroxy-Sulfapyridine, no gene assigned.
- 6-beta-OH-gliclazide-glucuronide [extracellular space] + H+ [extracellular space] -> 6-beta-OH-gliclazide-glucuronide [cytosol] + H+ [cytosol]. Glucuronate transport in via proton symport 6-beta-OH-gliclazide-glucuronide, no gene assigned.
- 6-beta-OH-gliclazide [cytosol] -> 6-beta-OH-gliclazide [extracellular space]. beta-glucuronidase reaction product export 6-beta-OH-gliclazide, no gene assigned.
- 6-hydroxy-fluvastatin-glucuronide [extracellular space] + H+ [extracellular space] -> 6-hydroxy-fluvastatin-glucuronide [cytosol] + H+ [cytosol]. Glucuronate transport in via proton symport 6-hydroxy-fluvastatin-glucuronide, no gene assigned.
- 6-hydroxy-fluvastatin [cytosol] -> 6-hydroxy-fluvastatin [extracellular space]. beta-glucuronidase reaction product export 6-hydroxy-fluvastatin, no gene assigned.
- 7-beta-OH-gliclazide-glucuronide [extracellular space] + H+ [extracellular space] -> 7-beta-OH-gliclazide-glucuronide [cytosol] + H+ [cytosol]. Glucuronate transport in via proton symport (in),7-beta-OH-gliclazide-glucuronide, no gene assigned.
- 7-beta-OH-gliclazide [cytosol] -> 7-beta-OH-gliclazide [extracellular space]. beta-glucuronidase reaction product export,7-beta-OH-gliclazide, no gene assigned.
- 7-hydroxy-Efavirenz Glucuronide [extracellular space] + H+ [extracellular space] -> 7-hydroxy-Efavirenz Glucuronide [cytosol] + H+ [cytosol]. Glucuronate transport in via proton symport 7-hydroxy-Efavirenz Glucuronide, no gene assigned.
- 7-hydroxy-Efavirenz [cytosol] -> 7-hydroxy-Efavirenz [extracellular space]. beta-glucuronidase reaction product export 7-hydroxy-Efavirenz, no gene assigned.
- 8,14-Dihydroxyefavirenz Glucuronide [extracellular space] + H+ [extracellular space] -> 8,14-Dihydroxyefavirenz Glucuronide [cytosol] + H+ [cytosol]. Glucuronate transport in via proton symport 8 14-Dihydroxyefavirenz Glucuronide, no gene assigned.
- 8,14-Dihydroxyefavirenz [cytosol] -> 8,14-Dihydroxyefavirenz [extracellular space]. beta-glucuronidase reaction product export 8 14-Dihydroxyefavirenz, no gene assigned.
- 8-hydroxy-Efavirenz Glucuronide [extracellular space] + H+ [extracellular space] -> 8-hydroxy-Efavirenz Glucuronide [cytosol] + H+ [cytosol]. Glucuronate transport in via proton symport 8-hydroxy-Efavirenz Glucuronide, no gene assigned.
- 8-hydroxy-Efavirenz [cytosol] -> 8-hydroxy-Efavirenz [extracellular space]. beta-glucuronidase reaction product export 8-hydroxy-Efavirenz, no gene assigned.
- Acetaldehyde [extracellular space] <-> Acetaldehyde [cytosol]. Acetaldehyde Reversible Transport, no gene assigned. MetaNetX MNXR95212.
- N-acetyl-D-glucosamine [extracellular space] + H+ [extracellular space] -> N-acetyl-D-glucosamine [cytosol] + H+ [cytosol]. N-acetylglucosamine transport via proton symport irreversible, no gene assigned.
- N-acetyl-D-glucosamine [extracellular space] + Phosphoenolpyruvate [cytosol] -> N-acetyl-D-glucosamine 6-phosphate(2-) [cytosol] + Pyruvate [cytosol]. N-Acetyl-D-glucosamine transport via PEP:Pyr PTS (EC 2.7.1.69), encoded by unknown genes and GBS_RS04600. MetaNetX MNXR81468.
- Acetaminophen glucuronide [extracellular space] + H+ [extracellular space] -> Acetaminophen glucuronide [cytosol] + H+ [cytosol]. Glucuronate transport in via proton symport Acetaminophen glucuronide, no gene assigned.
- Acetaminophen Glucuronide [extracellular space] + H+ [extracellular space] -> Acetaminophen Glucuronide [cytosol] + H+ [cytosol]. Glucuronate transport in via proton symport Acetaminophen Glucuronide, no gene assigned.
- acetaminophen/ paracetamol [cytosol] -> acetaminophen/ paracetamol [extracellular space]. beta-glucuronidase reaction product export Acetaminophen, no gene assigned.
- N-acetylneuraminate [extracellular space] + ATP [cytosol] + H2O [cytosol] -> N-acetylneuraminate [cytosol] + ADP [cytosol] + H+ [cytosol] + phosphate [cytosol]. N-acetylneuraminic acid uptake via ABC transporter, no gene assigned.
- (R)-Acetoin [extracellular space] <-> (R)-Acetoin [cytosol]. R acetoin diffusion, no gene assigned.
- Acetyl 4-Aminobenzoylglycine Glucuronide [extracellular space] + H+ [extracellular space] -> Acetyl 4-Aminobenzoylglycine Glucuronide [cytosol] + H+ [cytosol]. Glucuronate transport in via proton symport Acetyl 4-Aminobenzoylglycine Glucuronide, no gene assigned.
- Acetyl 4-Aminobenzoylglycine [cytosol] -> Acetyl 4-Aminobenzoylglycine [extracellular space]. beta-glucuronidase reaction product export Acetyl 4-Aminobenzoylglycine, no gene assigned.
- Acetate [extracellular space] <-> Acetate [cytosol]. acetate transporter, no gene assigned.
- Adenosylcobalamin [extracellular space] + ATP [cytosol] + H2O [cytosol] -> Adenosylcobalamin [cytosol] + ADP [cytosol] + H+ [cytosol] + phosphate [cytosol]. Adenosylcobalamin transport via ABC system, encoded by 211110.3.799_58.peg. MetaNetX MNXR79875.
- L-alanyl-L-aspartate [extracellular space] + ATP [cytosol] + H2O [cytosol] -> ADP [cytosol] + L-alanyl-L-aspartate [cytosol] + H+ [cytosol] + phosphate [cytosol]. L-alanyl-L-aspartate transport via ABC system, encoded by GBS_RS00995 or (GBS_RS08270 or GBS_RS00985) or (GBS_RS08265 or GBS_RS00990) or (GBS_RS00975 or GBS_RS05225). MetaNetX MNXR66728.
- L-alanyl-L-glutamine [extracellular space] + ATP [cytosol] + H2O [cytosol] -> ADP [cytosol] + L-alanyl-L-glutamine [cytosol] + H+ [cytosol] + phosphate [cytosol]. L-alanyl-L-glutamine transport via ABC system, encoded by GBS_RS00995 or (GBS_RS08270 or GBS_RS00985) or (GBS_RS08265 or GBS_RS00990) or (GBS_RS00975 or GBS_RS05225). MetaNetX MNXR66733.
- L-alanyl-L-glutamate [extracellular space] + ATP [cytosol] + H2O [cytosol] -> ADP [cytosol] + L-alanyl-L-glutamate [cytosol] + H+ [cytosol] + phosphate [cytosol]. L-alanyl-L-glutamate transport via ABC system, encoded by GBS_RS00995 or (GBS_RS08270 or GBS_RS00985) or (GBS_RS08265 or GBS_RS00990) or (GBS_RS05225 or GBS_RS00975). MetaNetX MNXR27782.
- L-alanylglycine [extracellular space] + ATP [cytosol] + H2O [cytosol] -> ADP [cytosol] + L-alanylglycine [cytosol] + H+ [cytosol] + phosphate [cytosol]. L-alanylglycine transport via ABC system, encoded by GBS_RS00995 or (GBS_RS08270 or GBS_RS00985) or (GBS_RS08265 or GBS_RS00990) or (GBS_RS00975 or GBS_RS05225). MetaNetX MNXR66734.
- L-alanyl-L-histidine [extracellular space] + ATP [cytosol] + H2O [cytosol] -> ADP [cytosol] + L-alanyl-L-histidine [cytosol] + H+ [cytosol] + phosphate [cytosol]. L-alanyl-L-histidine transport via ABC system, encoded by GBS_RS00995 or (GBS_RS08270 or GBS_RS00985) or (GBS_RS08265 or GBS_RS00990) or (GBS_RS00975 or GBS_RS05225). MetaNetX MNXR66735.
- L-alanyl-L-leucine [extracellular space] + ATP [cytosol] + H2O [cytosol] -> ADP [cytosol] + L-alanyl-L-leucine [cytosol] + H+ [cytosol] + phosphate [cytosol]. L-alanyl-L-leucine transport via ABC system, encoded by GBS_RS00995 or (GBS_RS08270 or GBS_RS00985) or (GBS_RS08265 or GBS_RS00990) or (GBS_RS00975 or GBS_RS05225). MetaNetX MNXR66736.
- L-alanyl-L-threonine [extracellular space] + ATP [cytosol] + H2O [cytosol] -> ADP [cytosol] + L-alanyl-L-threonine [cytosol] + H+ [cytosol] + phosphate [cytosol]. L-alanyl-L-threonine transport via ABC system, encoded by GBS_RS00995 or (GBS_RS08270 or GBS_RS00985) or (GBS_RS08265 or GBS_RS00990) or (GBS_RS05225 or GBS_RS00975). MetaNetX MNXR79909.
- L-alanine [extracellular space] + H+ [extracellular space] <-> L-alanine [cytosol] + H+ [cytosol]. L-Alanine Reversible Transport via Proton Symport, no gene assigned. MetaNetX MNXR95704.
- 4-Hydroxyalprazolam Glucuronide [extracellular space] + H+ [extracellular space] -> 4-Hydroxyalprazolam Glucuronide [cytosol] + H+ [cytosol]. Glucuronate transport in via proton symport 4-Hydroxyalprazolam Glucuronide, no gene assigned.
- 4-Hydroxyalprazolam [cytosol] -> 4-Hydroxyalprazolam [extracellular space]. beta-glucuronidase reaction product export 4-Hydroxyalprazolam, no gene assigned.
- Alpha-Hydroxyalprazolam Glucuronide [extracellular space] + H+ [extracellular space] -> Alpha-Hydroxyalprazolam Glucuronide [cytosol] + H+ [cytosol]. Glucuronate transport in via proton symport Alpha-Hydroxyalprazolam Glucuronide, no gene assigned.
- Alpha-Hydroxyalprazolam [cytosol] -> Alpha-Hydroxyalprazolam [extracellular space]. beta-glucuronidase reaction product export Alpha-Hydroxyalprazolam, no gene assigned.
- Desmethylalfentanil Glucuronide (AM14 Glucuronide) [extracellular space] + H+ [extracellular space] -> Desmethylalfentanil Glucuronide (AM14 Glucuronide) [cytosol] + H+ [cytosol]. Glucuronate transport in via proton symport Desmethylalfentanil Glucuronide (AM14 Glucuronide), no gene assigned.
- Desmethylalfentanil (AM14) [cytosol] -> Desmethylalfentanil (AM14) [extracellular space]. beta-glucuronidase reaction product export Desmethylalfentanil (AM14), no gene assigned.
- AM1c (cyclosporine) [cytosol] -> AM1c (cyclosporine) [extracellular space]. beta-glucuronidase reaction product export AM1c (cyclosporine), no gene assigned.
- AM1c-glucuronide (cyclosporine) [extracellular space] + H+ [extracellular space] -> AM1c-glucuronide (cyclosporine) [cytosol] + H+ [cytosol]. Glucuronate transport in via proton symport AM1c-glucuronide (cyclosporine), no gene assigned.
- N-(4-Hydroxyphenyl)Propanamide Glucuronide (AM5 Glucuronide) [extracellular space] + H+ [extracellular space] -> N-(4-Hydroxyphenyl)Propanamide Glucuronide (AM5 Glucuronide) [cytosol] + H+ [cytosol]. Glucuronate transport in via proton symport N-(4-Hydroxyphenyl)Propanamide Glucuronide (AM5 Glucuronide), no gene assigned.
- N-(4-Hydroxyphenyl)Propanamide (AM5) [cytosol] -> N-(4-Hydroxyphenyl)Propanamide (AM5) [extracellular space]. beta-glucuronidase reaction product export N-(4-Hydroxyphenyl)Propanamide (AM5), no gene assigned.
- Desmethylnoralfentanil Glucuronide (AM6 Glucuronide) [extracellular space] + H+ [extracellular space] -> Desmethylnoralfentanil Glucuronide (AM6 Glucuronide) [cytosol] + H+ [cytosol]. Glucuronate transport in via proton symport Desmethylnoralfentanil Glucuronide (AM6 Glucuronide), no gene assigned.
- Desmethylnoralfentanil (AM6) [cytosol] -> Desmethylnoralfentanil (AM6) [extracellular space]. beta-glucuronidase reaction product export Desmethylnoralfentanil (AM6), no gene assigned.
- Carboxylamiodarone Glucuronide (M19) [extracellular space] + H+ [extracellular space] -> Carboxylamiodarone Glucuronide (M19) [cytosol] + H+ [cytosol]. Glucuronate transport in via proton symport Carboxylamiodarone Glucuronide (M19), no gene assigned.
- Carboxylamiodarone (M12) [cytosol] -> Carboxylamiodarone (M12) [extracellular space]. beta-glucuronidase reaction product export Carboxylamiodarone (M12), no gene assigned.
- Amiodarone Glucuronide (M16) [extracellular space] + H+ [extracellular space] -> Amiodarone Glucuronide (M16) [cytosol] + H+ [cytosol]. Glucuronate transport in via proton symport Amiodarone Glucuronide (M16), no gene assigned.
- Amiodarone [cytosol] -> Amiodarone [extracellular space]. beta-glucuronidase reaction product export Amiodarone, no gene assigned.
- Amantadine M6 Glucuronide [extracellular space] + H+ [extracellular space] -> Amantadine M6 Glucuronide [cytosol] + H+ [cytosol]. Glucuronate transport in via proton symport Amantadine M6 Glucuronide, no gene assigned.
- Oxidation Product Of M3 M6 [cytosol] -> Oxidation Product Of M3 M6 [extracellular space]. beta-glucuronidase reaction product export Oxidation Product Of M3 M6, no gene assigned.
- 4-Aminobenzoylglycine Glucuronide [extracellular space] + H+ [extracellular space] -> 4-Aminobenzoylglycine Glucuronide [cytosol] + H+ [cytosol]. Glucuronate transport in via proton symport 4-Aminobenzoylglycine Glucuronide, no gene assigned.
- 4-Aminobenzoylglycine [cytosol] -> 4-Aminobenzoylglycine [extracellular space]. beta-glucuronidase reaction product export 4-Aminobenzoylglycine, no gene assigned.
- Arbutin [extracellular space] + Phosphoenolpyruvate [cytosol] -> Arbutin 6-phosphate [cytosol] + Pyruvate [cytosol]. arbutin transport via PEP:Pyr PTS, encoded by unknown gene and (GBS_RS04450 or GBS_RS01735) and GBS_RS04600 and (GBS_RS01735 or GBS_RS04450) and (GBS_RS01735 or GBS_RS04450). MetaNetX MNXR27756.
- L-arabinose [extracellular space] + ATP [cytosol] + H2O [cytosol] -> ADP [cytosol] + L-arabinose [cytosol] + H+ [cytosol] + phosphate [cytosol]. L-arabinose transport via ABC system (EC 3.6.3.17), encoded by GBS_RS09960. MetaNetX MNXR774.
- L-arginine [extracellular space] + ATP [cytosol] + H2O [cytosol] -> ADP [cytosol] + L-arginine [cytosol] + H+ [cytosol] + phosphate [cytosol]. L-arginine transport via ABC system (EC 3.6.3.21), encoded by 211110.3.134_30.peg. MetaNetX MNXR785.
- L-arginine [extracellular space] + Ornithine [cytosol] <-> L-arginine [cytosol] + Ornithine [extracellular space]. Y+Lat2 Utilized Transport, encoded by 211110.3.2136.peg or 211110.3.2178.peg. MetaNetX MNXR30738.
- L-arginine [extracellular space] + H+ [extracellular space] -> L-arginine [cytosol] + H+ [cytosol]. L arginine transport in via proton symport, no gene assigned. MetaNetX MNXR786.
- Arsenobetaine [extracellular space] + ATP [cytosol] + H2O [cytosol] -> ADP [cytosol] + Arsenobetaine [cytosol] + H+ [cytosol] + phosphate [cytosol]. arsenobetaine transport in via ABC system, encoded by GBS_RS09585 and GBS_RS09590 and GBS_RS09585. MetaNetX MNXR79898.
- L-asparagine [extracellular space] + H+ [extracellular space] <-> L-asparagine [cytosol] + H+ [cytosol]. L-asparagine reversible transport via proton symport, no gene assigned. MetaNetX MNXR849.
- L-aspartate [extracellular space] + H+ [extracellular space] <-> L-aspartate [cytosol] + H+ [cytosol]. L-aspartate reversible transport via proton symport, no gene assigned. MetaNetX MNXR873.
- atorvastatin-acid [cytosol] -> atorvastatin-acid [extracellular space]. beta-glucuronidase reaction product export atorvastatin-acid, no gene assigned.
- atorvastatin-acyl-glucuronide / G2 [extracellular space] + H+ [extracellular space] -> atorvastatin-acyl-glucuronide / G2 [cytosol] + H+ [cytosol]. Glucuronate transport in via proton symport atorvastatin-acyl-glucuronide / G2, no gene assigned.
- atorvastatin-ether-glucuronide -G1 [extracellular space] + H+ [extracellular space] -> atorvastatin-ether-glucuronide -G1 [cytosol] + H+ [cytosol]. Glucuronate transport in via proton symport atorvastatin-ether-glucuronide -G1, no gene assigned.
- atorvastatin-lactone-ether-glucuronide / G3 [extracellular space] + H+ [extracellular space] -> atorvastatin-lactone-ether-glucuronide / G3 [cytosol] + H+ [cytosol]. Glucuronate transport in via proton symport atorvastatin-lactone-ether-glucuronide / G3, no gene assigned.
- atorvastatin-lactone [cytosol] -> atorvastatin-lactone [extracellular space]. beta-glucuronidase reaction product export atorvastatin-lactone, no gene assigned.
- Bis-(P-Hydroxy-Phenyl)-Pyridyl-2-Methane Glucuronide [extracellular space] + H+ [extracellular space] -> Bis-(P-Hydroxy-Phenyl)-Pyridyl-2-Methane Glucuronide [cytosol] + H+ [cytosol]. Glucuronate transport in via proton symport Bis-(P-Hydroxy-Phenyl)-Pyridyl-2-Methane Glucuronide, no gene assigned.
- (Bis-(P-Hydroxyphenyl)-Pyridyl-2-Methane [cytosol] -> (Bis-(P-Hydroxyphenyl)-Pyridyl-2-Methane [extracellular space]. beta-glucuronidase reaction product export (Bis-(P-Hydroxyphenyl)-Pyridyl-2-Methane, no gene assigned.
- BILR 355 [cytosol] -> BILR 355 [extracellular space]. beta-glucuronidase reaction product export BILR 355, no gene assigned.
- BILR M10 [extracellular space] + H+ [extracellular space] -> BILR M10 [cytosol] + H+ [cytosol]. Glucuronate transport in via proton symport BILR M10, no gene assigned.
- BILR M12 [extracellular space] + H+ [extracellular space] -> BILR M12 [cytosol] + H+ [cytosol]. Glucuronate transport in via proton symport BILR M12, no gene assigned.
- BILR M14 [cytosol] -> BILR M14 [extracellular space]. beta-glucuronidase reaction product export BILR M14, no gene assigned.
- BILR M15 [extracellular space] + H+ [extracellular space] -> BILR M15 [cytosol] + H+ [cytosol]. Glucuronate transport in via proton symport BILR M15, no gene assigned.
- BILR M16 [extracellular space] + H+ [extracellular space] -> BILR M16 [cytosol] + H+ [cytosol]. Glucuronate transport in via proton symport BILR M16, no gene assigned.
- BILR M7 [cytosol] -> BILR M7 [extracellular space]. beta-glucuronidase reaction product export BILR M7, no gene assigned.
- Bosentan Glucuronide [extracellular space] + H+ [extracellular space] -> Bosentan Glucuronide [cytosol] + H+ [cytosol]. Glucuronate transport in via proton symport Bosentan Glucuronide, no gene assigned.
- Bosentan [cytosol] -> Bosentan [extracellular space]. beta-glucuronidase reaction product export Bosentan, no gene assigned.
- ATP [cytosol] + Biotin [extracellular space] + H2O [cytosol] -> ADP [cytosol] + Biotin [cytosol] + H+ [cytosol] + phosphate [cytosol]. Biotin transport via ABC system, encoded by 211110.3.525_16.peg. MetaNetX MNXR27598.
- Benzoic Acid Glucuronide [extracellular space] + H+ [extracellular space] -> Benzoic Acid Glucuronide [cytosol] + H+ [cytosol]. Glucuronate transport in via proton symport Benzoic Acid Glucuronide, no gene assigned.
- benzoate [cytosol] -> benzoate [extracellular space]. beta-glucuronidase reaction product export Benzoate, no gene assigned.
- S-carboxy ibuprofen glucuronide [extracellular space] + H+ [extracellular space] -> S-carboxy ibuprofen glucuronide [cytosol] + H+ [cytosol]. Glucuronate transport in via proton symport (in),S-carboxy ibuprofen glucuronide, no gene assigned.
- S-carboxy ibuprofen [cytosol] -> S-carboxy ibuprofen [extracellular space]. beta-glucuronidase reaction product export,S-carboxy ibuprofen, no gene assigned.
- calcium(2+) [extracellular space] + H+ [cytosol] -> calcium(2+) [cytosol] + H+ [extracellular space]. Calcium transport via proton antiport, irreversible, no gene assigned. MetaNetX MNXR1036.
- Carbamazepine Glucuronide [extracellular space] + H+ [extracellular space] -> Carbamazepine Glucuronide [cytosol] + H+ [cytosol]. Glucuronate transport in via proton symport Carbamazepine Glucuronide, no gene assigned.
- Carbamazepine [cytosol] -> Carbamazepine [extracellular space]. beta-glucuronidase reaction product export Carbamazepine, no gene assigned.
- CD6168 Glucuronide [extracellular space] + H+ [extracellular space] -> CD6168 Glucuronide [cytosol] + H+ [cytosol]. Glucuronate transport in via proton symport CD6168 Glucuronide, no gene assigned.
- CD6168 [cytosol] -> CD6168 [extracellular space]. beta-glucuronidase reaction product export CD6168, no gene assigned.
- cellobiose [extracellular space] + Phosphoenolpyruvate [cytosol] -> 6-Phospho-beta-D-glucosyl-(1,4)-D-glucose [cytosol] + Pyruvate [cytosol]. cellobiose transport via PEPPyr PTS, encoded by (GBS_RS01955 and GBS_RS01965) or GBS_RS01960. MetaNetX MNXR66727.
- ATP [cytosol] + L-cysteinylglycine [extracellular space] + H2O [cytosol] -> ADP [cytosol] + L-cysteinylglycine [cytosol] + H+ [cytosol] + phosphate [cytosol]. L-cysteinylglycine transport via ABC system, encoded by GBS_RS00995 or (GBS_RS08270 or GBS_RS00985) or (GBS_RS08265 or GBS_RS00990) or (GBS_RS05225 or GBS_RS00975). MetaNetX MNXR1130.
- Chloramphenicol 3-Glucuronide [extracellular space] + H+ [extracellular space] -> Chloramphenicol 3-Glucuronide [cytosol] + H+ [cytosol]. Glucuronate transport in via proton symport Chloramphenicol 3-Glucuronide, no gene assigned.
- ATP [cytosol] + Choline [extracellular space] + H2O [cytosol] -> ADP [cytosol] + Choline [cytosol] + H+ [cytosol] + phosphate [cytosol]. choline transport via ABC system, encoded by GBS_RS01465 and GBS_RS01450 and GBS_RS01455 and GBS_RS01460. MetaNetX MNXR1145.
- ATP [cytosol] + Choline sulfate [extracellular space] + H2O [cytosol] -> ADP [cytosol] + Choline sulfate [cytosol] + H+ [cytosol] + phosphate [cytosol]. Choline ABC transport, encoded by GBS_RS01465 and GBS_RS01450 and GBS_RS01455 and GBS_RS01460. MetaNetX MNXR1157.
- Carboxycelecoxib Glucuronide [extracellular space] + H+ [extracellular space] -> Carboxycelecoxib Glucuronide [cytosol] + H+ [cytosol]. Glucuronate transport in via proton symport Carboxycelecoxib Glucuronide, no gene assigned.
- Carboxycelecoxib [cytosol] -> Carboxycelecoxib [extracellular space]. beta-glucuronidase reaction product export Carboxycelecoxib, no gene assigned.
- Celecoxib Glucuronide [extracellular space] + H+ [extracellular space] -> Celecoxib Glucuronide [cytosol] + H+ [cytosol]. Glucuronate transport in via proton symport Celecoxib Glucuronide, no gene assigned.
- Celecoxib [cytosol] -> Celecoxib [extracellular space]. beta-glucuronidase reaction product export Celecoxib, no gene assigned.
- Clopidogrel Carboxylic Acid [cytosol] -> Clopidogrel Carboxylic Acid [extracellular space]. beta-glucuronidase reaction product export Clopidogrel Carboxylic Acid, no gene assigned.
- Clopidogrel Acyl-Beta-D-Glucuronide [extracellular space] + H+ [extracellular space] -> Clopidogrel Acyl-Beta-D-Glucuronide [cytosol] + H+ [cytosol]. Glucuronate transport in via proton symport Clopidogrel Acyl-Beta-D-Glucuronide, no gene assigned.
- CO2 [extracellular space] <-> CO2 [cytosol]. CO2 Transporter via Diffusion, no gene assigned. MetaNetX MNXR96810.
- Co2+ [cytosol] <-> Co2+ [extracellular space]. cobalt transport in/out via permease (no H+), encoded by GBS_RS04860 or GBS_RS02925 or GBS_RS09170. MetaNetX MNXR82021.
- ATP [cytosol] + L-Carnitine [extracellular space] + H2O [cytosol] -> ADP [cytosol] + L-Carnitine [cytosol] + H+ [cytosol] + phosphate [cytosol]. L-carnitine transport via ABC system, encoded by GBS_RS01465 and GBS_RS01450 and GBS_RS01455 and GBS_RS01460. MetaNetX MNXR93923.
- cerivastatin-M1 [cytosol] -> cerivastatin-M1 [extracellular space]. beta-glucuronidase reaction product export cerivastatin-M1, no gene assigned.
- cerivastatin-M23 [cytosol] -> cerivastatin-M23 [extracellular space]. beta-glucuronidase reaction product export cerivastatin-M23, no gene assigned.
- ATP [cytosol] + crotonobetaine [extracellular space] + H2O [cytosol] -> ADP [cytosol] + crotonobetaine [cytosol] + H+ [cytosol] + phosphate [cytosol]. Crotono-betaine ABC transport, encoded by GBS_RS09585 and GBS_RS09590 and GBS_RS09585. MetaNetX MNXR1315.
- cerivastatin-M1-glucuronide [extracellular space] + H+ [extracellular space] -> cerivastatin-M1-glucuronide [cytosol] + H+ [cytosol]. Glucuronate transport in via proton symport cerivastatin-M1-glucuronide, no gene assigned.
- cerivastatin-M23-glucuronide [extracellular space] + H+ [extracellular space] -> cerivastatin-M23-glucuronide [cytosol] + H+ [cytosol]. Glucuronate transport in via proton symport cerivastatin-M23-glucuronide, no gene assigned.
- ATP [cytosol] + L-cysteine [extracellular space] + H2O [cytosol] -> ADP [cytosol] + L-cysteine [cytosol] + H+ [cytosol] + phosphate [cytosol]. L-cysteine transport via ABC system (EC 3.6.3.21), encoded by 211110.3.1729_19.peg or 211110.3.292_19.peg or 211110.3.293_20.peg. MetaNetX MNXR1366.
- Deaminated Amiodarone Glucuronide (M14) [extracellular space] + H+ [extracellular space] -> Deaminated Amiodarone Glucuronide (M14) [cytosol] + H+ [cytosol]. Glucuronate transport in via proton symport Deaminated Amiodarone Glucuronide (M14), no gene assigned.
- Deaminated Amiodarone (M5) [cytosol] -> Deaminated Amiodarone (M5) [extracellular space]. beta-glucuronidase reaction product export Deaminated Amiodarone (M5), no gene assigned.
- Diacetyl [cytosol] + H+ [extracellular space] -> Diacetyl [extracellular space] + H+ [cytosol]. diacetyl transport out via proton antiport, no gene assigned.

Subsystem: Transport, extracellular